De Novo Triacylglycerol Biosynthesis TG(20:3(5Z,8Z,11Z)/20:2(11Z,14Z)/20:4(8Z,11Z,14Z,17Z)) (SMP0034892, PW035794)

Organism: Homo sapiens
Category: Metabolite Pathway / Metabolic

Summary
A triglyceride (TG, triacylglycerol, TAG, or triacylglyceride) is an ester derived from glycerol and three fatty acids. Triglycerides are the main constituents of body fat in humans and other animals, as well as vegetable fat. They are also present in the blood to enable the bidirectional transference of adipose fat and blood glucose from the liver, and are a major component of human skin oils. (Wikipedia) De novo biosynthesis of triglycerides is also known as the phosphatidic acid pathway, and it is mainly associated with the liver and adipose tissue. All membrane-localized enzymes are coloured dark green in the image. First, dihydroxyacetone phosphate (or glycerone phosphate) from glycolysis is used by the cytosolic enzyme glycerol-3-phosphate dehydrogenase [NAD(+)] to synthesize sn-glycerol 3-phosphate. Second, the mitochondrial outer membrane enzyme glycerol-3-phosphate acyltransferase esterifies an acyl-group to the sn-1 position of sn-glycerol 3-phosphate to form 1-acyl-sn-glycerol 3-phosphate (lysophosphatidic acid or LPA). The next three steps are localized to the endoplasmic reticulum membrane. The enzyme 1-acyl-sn-glycerol-3-phosphate acyltransferase converts LPA into phosphatidic acid (1,2-diacyl-sn-glycerol 3-phosphate) by esterifying an acyl-group to the sn-2 position of the glycerol backbone. Next, magnesium-dependent phosphatidate phosphatase catalyzes the conversion of phosphatidic acid into diacylglycerol. Last, the enzyme diacylglycerol O-acyltransferase synthesizes triacylglycerol from diacylglycerol and a fatty acyl-CoA.

Reactions
1. NADH + Dihydroxyacetone phosphate + Hydrogen Ion => NAD + Glycerol 3-phosphate; catalyst: Glycerol-3-phosphate dehydrogenase [NAD(+)], cytoplasmic (GPD1)
2. Meadoyl-CoA + Glycerol 3-phosphate => Coenzyme A + LPA(20:3(5Z,8Z,11Z)/0:0); catalyst: Glycerol-3-phosphate acyltransferase 1, mitochondrial (GPAM)
3. Eicosadienoyl-CoA + LPA(20:3(5Z,8Z,11Z)/0:0) => Coenzyme A + PA(20:3(5Z,8Z,11Z)/20:2(11Z,14Z)); catalyst: 1-acyl-sn-glycerol-3-phosphate acyltransferase alpha (AGPAT1)
4. Water + PA(20:3(5Z,8Z,11Z)/20:2(11Z,14Z)) => DG(20:3(5Z,8Z,11Z)/20:2(11Z,14Z)/0:0) + Phosphate; catalyst: Phosphatidate phosphatase LPIN1 (LPIN1)
5. DG(20:3(5Z,8Z,11Z)/20:2(11Z,14Z)/0:0) + Eicosatetraenoyl-CoA => Coenzyme A + TG(20:3(5Z,8Z,11Z)/20:2(11Z,14Z)/20:4(8Z,11Z,14Z,17Z)); catalyst: Diacylglycerol O-acyltransferase 1 (DGAT1)

Linked pathways
Glycolysis via Dihydroxyacetone phosphate

Proteins
Glycerol-3-phosphate acyltransferase 1, mitochondrial (GPAM, Q9HCL2); Glycerol-3-phosphate dehydrogenase [NAD(+)], cytoplasmic (GPD1, P21695); 1-acyl-sn-glycerol-3-phosphate acyltransferase alpha (AGPAT1, Q99943); Diacylglycerol O-acyltransferase 1 (DGAT1, O75907); Phosphatidate phosphatase LPIN1 (LPIN1, Q14693)

Metabolites
Coenzyme A; DG(20:3(5Z,8Z,11Z)/20:2(11Z,14Z)/0:0); Dihydroxyacetone phosphate; Eicosadienoyl-CoA; Eicosatetraenoyl-CoA; Glycerol 3-phosphate; Hydrogen Ion; LPA(20:3(5Z,8Z,11Z)/0:0); Meadoyl-CoA; NAD; NADH; PA(20:3(5Z,8Z,11Z)/20:2(11Z,14Z)); Phosphate; TG(20:3(5Z,8Z,11Z)/20:2(11Z,14Z)/20:4(8Z,11Z,14Z,17Z)); Water

References
PMID 18238778, PMID 21873652, PMID 16214399, PMID 8944226, PMID 24549054, PMID 7772607, PMID 14702039, PMID 17974005